Generated by homology with MetaCyc database (JunGeng/Microbiota-D3): queuosine biosynthesis
Organism: Alistipes shahii WAL 8301
3 reactions and 4 genes.

reaction | equation | compartment | EC | gene rule | PMID
RXN0-1321: tRNA-guanine transglycosylase | preQ1 + 16S rRNA guanine → guanine + a 7-aminomethyl-7-deazaguanine at position 34 of a tRNA containing GUN anticodon | system | 2.4.2.29 | tgt [WP_015546828.1] | -
RXN0-1342: tRNA preQ134 S-adenosylmethionine ribosyltransferase-isomerase | S-Adenosyl-L-methionine + a 7-aminomethyl-7-deazaguanine at position 34 of a tRNA containing GUN anticodon → adenine + L-methionine + H+ + a tRNA epoxyqueuosine | system | 2.4.99.17 | NQ492_RS09640 [WP_015547373.1] or queA [WP_022062659.1] | -
RXN-12104: epoxyqueuosine reductase | A(H2) + a tRNA epoxyqueuosine → an oxidized electron carrier + H2O + a queuosine34 in tRNA | system | 1.17.99.6 | queG [WP_015547578.1] | -